pcSecPichia (edkerk/pcSecYeastSpecies): Tyrosine, Tryptophan, and Phenylalanine Metabolism
Organism: Komagataella phaffii GS115
3 reactions.
The model file names no subsystems; reactions are grouped by the subsystem or pathway that their identifiers have in BiGG, VMH, KEGG or MetaCyc, so a group may be only a fragment of its pathway.

reaction | equation | compartment | EC | gene rule | PMID
DDPAm: 2-deoxy-D-arabino-heptulosonate 7-phosphate synthetase, mitochondrial | H2O + Phosphoenolpyruvate + D-Erythrose 4-phosphate → Phosphate + 2-Dehydro-3-deoxy-D-arabino-heptonate 7-phosphate | mitochondrion | 2.5.1.54 | - | -
DIAT: diamine transaminase | Acetyl-CoA + Spermine → H+ + CoA + N1-Acetylspermine | cytoplasm | 2.3.1.57 | - | -
PPND: prephenate dehydrogenase | NAD+ + Prephenate → CO2 + NADH + 3-(4-Hydroxyphenyl)pyruvate | cytoplasm | 1.3.1.12 | - | -